One subsystem of 1423802.4 (emmamglass/ProbioticsAndWomensHealth), a genome-scale metabolic model of Lentilactobacillus senioris DSM 24302 = JCM 17472: 43 reactions.
The model file names no subsystems; reactions are grouped by the subsystem or pathway that their identifiers have in BiGG, VMH, KEGG or MetaCyc, so a group may be only a fragment of its pathway.

reaction | equation | compartment | EC | gene rule | PMID
deoxyuridine transport via diffusion (extracellular to periplasm) | Deoxyuridine [extracellular] <-> Deoxyuridine [cytosol] | several | - | - | -
sulfate transport exchange via proton symport | H+ [extracellular] + Sulfite [extracellular] <-> H+ [cytosol] + Sulfite [cytosol] | several | - | - | -
calcium (Ca+2) transport via diffusion (extracellular to periplasm) | Ca2+ [extracellular] <-> Ca2+ [cytosol] | several | - | - | -
Chloride/Proton Antiport | 2 Cl- [extracellular] + H+ [extracellular] <-> 2 Cl- [cytosol] + H+ [cytosol] | several | - | - | -
Cotransport of L-methionine and H+ | 2 L-Methionine [extracellular] + 2 H+ [extracellular] <-> 2 L-Methionine [cytosol] + 2 H+ [cytosol] | several | - | - | -
D-Glucose 6-phosphate transport via proton symport | D-glucose-6-phosphate [extracellular] + H+ [extracellular] <-> H+ [cytosol] + D-glucose-6-phosphate [cytosol] | several | - | - | -
Glucose-6-phosphate transport via phosphate antiport | D-glucose-6-phosphate [extracellular] + 2 Phosphate [extracellular] <-> 2 Phosphate [cytosol] + D-glucose-6-phosphate [cytosol] | several | - | - | -
Pantothenate transport via diffusion (extracellular to periplasm) | PAN [extracellular] <-> PAN [cytosol] | several | - | - | -
TRANS-RXN0-240.cp | BIOT [extracellular] <-> BIOT [cytosol] | several | - | - | -
Cotransport of L-cysteine and H+ | 2 H+ [extracellular] + 2 L-Cysteine [extracellular] <-> 2 H+ [cytosol] + 2 L-Cysteine [cytosol] | several | - | - | -
manganese transport in via permease (no H+) | Mn2+ [extracellular] <-> Mn2+ [cytosol] | several | - | - | -
sulfate transport via sodium symport | Sulfate [extracellular] + 2 Na+ [extracellular] <-> Sulfate [cytosol] + 2 Na+ [cytosol] | several | - | - | -
L-tyrosine transport via diffusion (extracellular to periplasm) | L-Tyrosine [extracellular] <-> L-Tyrosine [cytosol] | several | - | - | -
deoxyadenosine transport via diffusion (extracellular to periplasm) | Deoxyadenosine [extracellular] <-> Deoxyadenosine [cytosol] | several | - | - | -
deoxycytidine transport via diffusion (extracellular to periplasm) | Deoxycytidine [extracellular] <-> Deoxycytidine [cytosol] | several | - | - | -
Nicotinamide Transport | Nicotinamide [extracellular] <-> Nicotinamide [cytosol] | several | - | - | -
Trans-Rxnbwi-115362.Ce.Maizeexp.Val_Val | L-Valine [extracellular] <-> L-Valine [cytosol] | several | - | - | -
Light_rxn_2 | 3 ADP [cytosol] + 3 Phosphate [extracellular] + 14 H+ [extracellular] <-> 3 H2O [cytosol] + 3 ATP [cytosol] + 11 H+ [cytosol] | several | - | - | -
hco3 transport | H+ [extracellular] + H2CO3 [extracellular] <-> H+ [cytosol] + H2CO3 [cytosol] | several | - | - | -
Riboflavin permease | Riboflavin [extracellular] <-> Riboflavin [cytosol] | several | - | - | -
magnesium transport in/out via permease (no H+) | Mg [extracellular] <-> Mg [cytosol] | several | 1.A.35.-.- | - | -
Cotransport of L-leucine and H+ | 2 H+ [extracellular] + 2 L-Leucine [extracellular] <-> 2 H+ [cytosol] + 2 L-Leucine [cytosol] | several | - | - | -
Light_rxn_1 | 2 NADPH [cytosol] + O2 [cytosol] + 14 H+ [cytosol] -> 2 H2O [extracellular] + 2 NADP [cytosol] + 12 H+ [extracellular] | several | - | - | -
TRANS-RXN-227.cm | Citrulline [extracellular] <-> Citrulline [cytosol] | several | - | - | -
Trans-Rxnavi-26433.Ce.Brachyexp.2-Deoxyribose_2-Deoxyribose | Thyminose [extracellular] <-> Thyminose [cytosol] | several | - | - | -
Cotransport of L-phenylalanine and H+ | 2 L-Phenylalanine [extracellular] + 2 H+ [extracellular] <-> 2 L-Phenylalanine [cytosol] + 2 H+ [cytosol] | several | - | - | -
Vitamin B6 Transport (Plasma Membrane) | Pyridoxol [extracellular] <-> Pyridoxol [cytosol] | several | - | - | -
cobalt (Co+2) transport via diffusion (extracellular to periplasm) | Co2+ [extracellular] <-> Co2+ [cytosol] | several | - | - | -
- | L-Glutamate [extracellular] + L-Proline [extracellular] <-> L-Glutamate [cytosol] + L-Proline [cytosol] | several | - | - | -
Cotransport of L-histidine and H+ | 2 H+ [extracellular] + 2 L-Histidine [extracellular] <-> 2 H+ [cytosol] + 2 L-Histidine [cytosol] | several | - | - | -
Thiamine transport via diffusion (extracellular to periplasm) | Thiamin [extracellular] <-> Thiamin [cytosol] | several | - | - | -
Folate Transport (Plasma Membrane) | Folate [extracellular] <-> Folate [cytosol] | several | - | - | -
tryptophan uptake | L-Tryptophan [extracellular] <-> L-Tryptophan [cytosol] | several | - | - | -
L-lysine transport via diffusion (extracellular to periplasm) | L-Lysine [extracellular] <-> L-Lysine [cytosol] | several | - | - | -
Cotransport of L-alanine and H+ | 2 L-Alanine [extracellular] + 2 H+ [extracellular] <-> 2 L-Alanine [cytosol] + 2 H+ [cytosol] | several | - | - | -
Trans-Rxnbwi-115362.Ce.Maizeexp.Asn_Asn | L-Asparagine [extracellular] <-> L-Asparagine [cytosol] | several | - | - | -
sodium independent glutamine/arginine exchange | L-Arginine [extracellular] + L-Glutamine [extracellular] <-> L-Arginine [cytosol] + L-Glutamine [cytosol] | several | - | - | -
Cotransport of L-glycine and H+ | 2 Glycine [extracellular] + 2 H+ [extracellular] <-> 2 Glycine [cytosol] + 2 H+ [cytosol] | several | - | - | -
Atp Phosphohydrolase (Polar-Amino-Acid-Importing) | L-Threonine [extracellular] + H2O [extracellular] + ATP [cytosol] -> ADP [cytosol] + Phosphate [cytosol] + H+ [cytosol] + L-Threonine [cytosol] | several | 3.6.3.21 | - | -
glucose transport via diffusion (extracellular to periplasm) | D-Glucose [extracellular] <-> D-Glucose [cytosol] | several | - | - | -
L-Isoleucine Transport In Via Sodium Symport | L-Isoleucine [extracellular] + Na+ [extracellular] <-> L-Isoleucine [cytosol] + Na+ [cytosol] | several | - | - | -
Cotransport of L-serine and H+ | 2 L-Serine [extracellular] + 2 H+ [extracellular] <-> 2 L-Serine [cytosol] + 2 H+ [cytosol] | several | - | - | -
Aspartate transport via proton symport (2 H) (periplasm) | L-Aspartate [extracellular] + 2 H+ [extracellular] <-> L-Aspartate [cytosol] + 2 H+ [cytosol] | several | - | - | -

Subsystem: Transport